Cardiolipin Biosynthesis CL(i-14:0/i-12:0/i-12:0/i-12:0) (SMP0061761, PW062713)

Organism: Homo sapiens
Category: Disease

Description:
Cardiolipin (CL) is an important component of the inner mitochondrial membrane where it constitutes about 20% of the total lipid composition. It is essential for the optimal function of numerous enzymes that are involved in mitochondrial energy metabolism. (Wikipedia) Cardiolipin biosynthesis occurs mainly in the mitochondria, but there also exists an alternative synthesis route for CDP-diacylglycerol that takes place in the endoplasmic reticulum. This second route may supplement this pathway. All membrane-localized enzymes are coloured dark green in the image. First, dihydroxyacetone phosphate (or glycerone phosphate) from glycolysis is used by the cytosolic enzyme glycerol-3-phosphate dehydrogenase [NAD(+)] to synthesize sn-glycerol 3-phosphate. Second, the mitochondrial outer membrane enzyme glycerol-3-phosphate acyltransferase esterifies an acyl-group to the sn-1 position of sn-glycerol 3-phosphate to form 1-acyl-sn-glycerol 3-phosphate (lysophosphatidic acid or LPA). Third, the enzyme 1-acyl-sn-glycerol-3-phosphate acyltransferase converts LPA into phosphatidic acid (PA or 1,2-diacyl-sn-glycerol 3-phosphate) by esterifying an acyl-group to the sn-2 position of the glycerol backbone. PA is then transferred to the inner mitochondrial membrane to continue cardiolipin synthesis. Fourth, magnesium-dependent phosphatidate cytidylyltransferase catalyzes the conversion of PA into CDP-diacylglycerol. Fifth, CDP-diacylglycerol--glycerol-3-phosphate 3-phosphatidyltransferase synthesizes phosphatidylglycerophosphate (PGP). Sixth, phosphatidylglycerophosphatase and protein-tyrosine phosphatase dephosphorylates PGP to form phosphatidylglycerol (PG). Last, cardiolipin synthase catalyzes the synthesis of cardiolipin by transferring a phosphatidyl group from a second CDP-diacylglycerol to PG. It requires a divalent metal cation cofactor. Newly synthesized cardiolipins undergo remodeling, a process carried out by the enzyme tafazzin. A mutated tafazzin gene disrupts this post-synthetic remodeling and causes Barth syndrome (BTHS), an X-linked human disease (PMID: 16973164). BTHS patients seem to lack acyl specificity and consequently, many potential cardiolipin species can exist (PMID: 16226238).

Proteins:
Phosphatidate cytidylyltransferase 2 (CDS2, O95674); Cardiolipin synthase (CRLS1, Q9UJA2); CDP-diacylglycerol--glycerol-3-phosphate 3-phosphatidyltransferase, mitochondrial (PGS1, Q32NB8); Glycerol-3-phosphate acyltransferase 1, mitochondrial (GPAM, Q9HCL2); Glycerol-3-phosphate dehydrogenase [NAD(+)], cytoplasmic (GPD1, P21695); Phosphatidylglycerophosphatase and protein-tyrosine phosphatase 1 (PTPMT1, Q8WUK0); 1-acyl-sn-glycerol-3-phosphate acyltransferase epsilon (AGPAT5, Q9NUQ2)

Metabolites:
CDP-DG(i-12:0/i-12:0); CDP-DG(i-14:0/i-12:0); CL(i-14:0/i-12:0/i-12:0/i-12:0); Coenzyme A; Cytidine monophosphate; Cytidine triphosphate; Dihydroxyacetone phosphate; Glycerol 3-phosphate; Hydrogen Ion; Isododecanoyl-CoA; Isotetradecanoyl-CoA; LPA(i-14:0/0:0); NAD; NADH; PA(i-14:0/i-12:0); PG(i-14:0/i-12:0); PGP(i-14:0/i-12:0); Phosphate; Pyrophosphate; Water

Steps:
1. NADH + Dihydroxyacetone phosphate + Hydrogen Ion => NAD + Glycerol 3-phosphate; enzyme: Glycerol-3-phosphate dehydrogenase [NAD(+)], cytoplasmic (GPD1)
2. Isotetradecanoyl-CoA + Glycerol 3-phosphate => Coenzyme A + LPA(i-14:0/0:0); enzyme: Glycerol-3-phosphate acyltransferase 1, mitochondrial (GPAM)
3. LPA(i-14:0/0:0) + Isododecanoyl-CoA => Coenzyme A + PA(i-14:0/i-12:0); enzyme: 1-acyl-sn-glycerol-3-phosphate acyltransferase epsilon (AGPAT5)
4. PA(i-14:0/i-12:0) + Cytidine triphosphate => CDP-DG(i-14:0/i-12:0) + Pyrophosphate; enzyme: Phosphatidate cytidylyltransferase 2 (CDS2); EC 2.7.7.41
5. CDP-DG(i-14:0/i-12:0) + Glycerol 3-phosphate => Cytidine monophosphate + PGP(i-14:0/i-12:0); enzyme: CDP-diacylglycerol--glycerol-3-phosphate 3-phosphatidyltransferase, mitochondrial (PGS1); EC 2.7.8.5
6. Water + PGP(i-14:0/i-12:0) => PG(i-14:0/i-12:0) + Phosphate; enzyme: Phosphatidylglycerophosphatase and protein-tyrosine phosphatase 1 (PTPMT1)
7. PG(i-14:0/i-12:0) + CDP-DG(i-12:0/i-12:0) => Cytidine monophosphate + CL(i-14:0/i-12:0/i-12:0/i-12:0); enzyme: Cardiolipin synthase (CRLS1)

Linked pathways:
Glycolysis via Dihydroxyacetone phosphate

References:
PMID 16678169, PMID 21173190, PMID 22409430, PMID 18238778, PMID 16460752, PMID 24549054, PMID 7772607, PMID 14702039, PMID 17974005